KBase model GCF_000013085.1: Nicotinate and nicotinamide metabolism
Organism: Rhodospirillum rubrum ATCC 11170
14 reactions and 13 genes.
The model file names no subsystems; reactions are grouped by the subsystem or pathway that their identifiers have in BiGG, VMH, KEGG or MetaCyc, so a group may be only a fragment of its pathway.

reaction | equation | compartment | EC | gene rule | PMID
Nicotinamide ribonucleotide phosphohydrolase | H2O + Nicotinamide ribonucleotide → Phosphate + N-Ribosylnicotinamide | cytosol | 3.1.3.5 | Rru_A2483 | -
N-Ribosylnicotinamide:orthophosphate ribosyltransferase | Phosphate + N-Ribosylnicotinamide ⇌ H+ + Nicotinamide + Ribose 1-phosphate | cytosol | 2.4.2.1 | Rru_A0046 | -
Nicotinamide amidohydrolase | H2O + Nicotinamide → NH3 + Niacin | cytosol | 3.5.1.19, 3.5.1.4 | Rru_A3002 | -
Nicotinate D-ribonucleoside:orthophosphate ribosyltransferase | Phosphate + Nicotinate D-ribonucleoside ⇌ H+ + Niacin + Ribose 1-phosphate | cytosol | 2.4.2.1 | Rru_A0046 | -
Nicotinate D-ribonucleotide:diphosphate phosphoribosyltransferase | PPi + Nicotinate ribonucleotide ⇌ PRPP + Niacin | cytosol | 2.4.2.11 | Rru_A0684 | -
Nicotinate-nucleotide:pyrophosphate phosphoribosyltransferase (carboxylating) | H+ + PRPP + Quinolinate → CO2 + PPi + Nicotinate ribonucleotide | cytosol | 2.4.2.19 | Rru_A1432 | -
Nicotinate D-ribonucleotide phosphohydrolase | H2O + Nicotinate ribonucleotide → Phosphate + Nicotinate D-ribonucleoside | cytosol | 3.1.3.5 | Rru_A2483 | -
ATP:nicotinamide-nucleotide adenylyltransferase | ATP + Nicotinate ribonucleotide ⇌ PPi + Deamido-NAD | cytosol | 2.7.7.1, 2.7.7.18 | Rru_A1237 | -
Deamido-NAD+:L-glutamine amido-ligase (AMP-forming) | H2O + ATP + L-Glutamine + Deamido-NAD → NAD + PPi + AMP + L-Glutamate + 2 H+ | cytosol | 6.3.5.1 | Rru_A0687 | -
deamido-NAD+:ammonia ligase (AMP-forming) | ATP + NH3 + Deamido-NAD → NAD + PPi + AMP + 2 H+ | cytosol | 6.3.1.5, 6.3.5.1 | Rru_A0687 | -
NADPH:NAD+ oxidoreductase (B-specific) | NAD + NADPH ⇌ NADH + NADP | cytosol | 1.6.1.1, 1.6.1.2, 1.6.1.3 | (Rru_A2183 and Rru_A2182) or Rru_A2181 | -
ATP:NAD+ 2'-phosphotransferase | ATP + NAD ⇌ NADP + ADP + H+ | cytosol | 2.7.1.23 | Rru_A0517 | -
L-aspartate:oxygen oxidoreductase | O2 + L-Aspartate → H2O2 + H+ + Iminoaspartate | cytosol | 1.4.3.16 | Rru_A1433 | -
glycerone phosphate:iminosuccinate alkyltransferase (cyclizing) | Glycerone-phosphate + Iminoaspartate → 2 H2O + Phosphate + Quinolinate | cytosol | 2.5.1.72 | Rru_A1434 | -